Exchange and demand reactions in Limosilactobacillus reuteri
Subsystem of Lactobacillus reuteri strain 121 (Tjmoutinho/Lactobacillus), a genome-scale metabolic model of Limosilactobacillus reuteri. It holds 84 reactions.

Boundary reactions, extracellular, both ways: H+; L-methionine R-oxide; Pb; Glycine; Salicin; Cd2+; GLUM; D-Fructose; H2O; L-Glutamate; Na+; Cu2+; Glycerol-3-phosphate; L-Arabinose; D-Mannitol; GLCN; NH3; L-Arginine; Ornithine; Fe2+; Maltose; Glycerol; Phosphate; L-Methionine; Zn2+; D-Glucose; Sucrose; Dulcose; D-Serine; L-Serine; Xylose; D-Methionine; N-Acetyl-D-glucosamine; Ursin; XAN; Riboflavin; Sorbitol; D-Alanine; Galactose; Mg; L-Malate; D-Mannose; L-Lysine; fe3; Mn2+; Co2+; L-Methionine S-oxide; Cl-; 2-Oxoglutarate; Hg2+; TRHL; HYXN; BIOT; O2; Uracil; L-Glutamine; K+; Thiamin; CELB; CO2; Ala-Leu; Spermidine; L-Leucine; S-Ribosylhomocysteine; Heme; Guanosine; NADP; Folate; L-Tyrosine; Menaquinone 7; Ca2+; Oxidized glutathione; L-Phenylalanine; 4-Hydroxybenzoate; L-Tryptophan; Dephospho-CoA; ocdca; S-Methyl-L-methionine; L-Valine; CoA; L-Isoleucine; L-Histidine; Sulfate.
Boundary reactions, cytosol, both ways: Biomass.